M_xanthus_V4_efflux_P_B_subtilis (BondonMickael/M_xanthus-E_coli-Predation): Alanine, aspartate and glutamate metabolism
Organism: an organism or community that the file does not name
17 reactions and 88 genes.
The model file names no subsystems; reactions are grouped by the subsystem or pathway that their identifiers have in BiGG, VMH, KEGG or MetaCyc, so a group may be only a fragment of its pathway.

reaction | equation | compartment | EC | gene rule | PMID
Succinate-semialdehyde:NAD+ oxidoreductase | H2O + NAD + 4-Oxobutanoate <-> 2 H+ + NADH + Succinate | cytosol | 1.2.1.24, 1.2.1.16 | MXAN_0607 | -
Carbon-dioxide:ammonia ligase (ADP-forming,carbamate-phosphorylating) [c] | 2 ATP + CO2 + H2O + NH3 -> 2 ADP + Carbamoylphosphate + 3 H+ + Phosphate | cytosol | 6.3.4.16 | MXAN_1096 | -
L-Alanine:NAD+ oxidoreductase (deaminating) | L-Alanine + H2O + NAD <-> H+ + NADH + NH3 + Pyruvate | cytosol | 1.4.1.1 | MXAN_4146 | -
(S)-1-pyrroline-5-carboxylate:NADP+ oxidoreductase [c] | 1-Pyrroline-5-carboxylate + 2 H2O + NADP <-> L-Glutamate + H+ + NADPH | cytosol | 1.5.1.12 | MXAN_5891 | -
L-Glutamate:NAD+ oxidoreductase (deaminating) | L-Glutamate + H2O + NAD <-> 2-Oxoglutarate + H+ + NADH + NH3 | cytosol | 1.4.1.2, 1.4.1.3, 1.4.1.4 | MXAN_5873 and MXAN_4327 | -
L-Glutamate:NADP+ oxidoreductase (deaminating) | L-Glutamate + H2O + NADP <-> 2-Oxoglutarate + H+ + NADPH + NH3 | cytosol | 1.4.1.3, 1.4.1.4 | (MXAN_5873 and MXAN_4327) or (MXAN_5336 and MXAN_3918) or (MXAN_1287 and MXAN_3408 and MXAN_6895 and MXAN_3138 and MXAN_1306 and MXAN_0045 and MXAN_2716 and MXAN_4924 and MXAN_6872 and MXAN_5494 and MXAN_0549 and MXAN_5384 and MXAN_1840 and MXAN_4549 and MXAN_3242 and MXAN_4056 and MXAN_5334 and MXAN_3291 and MXAN_7086 and MXAN_6683 and MXAN_5701 and MXAN_0334 and MXAN_4120 and MXAN_1732 and MXAN_1034 and MXAN_5819 and MXAN_3353 and MXAN_6362 and MXAN_0477 and MXAN_2108 and MXAN_5036 and MXAN_3917 and MXAN_0417 and MXAN_6668 and MXAN_1380 and MXAN_0814 and MXAN_0170 and MXAN_7029 and MXAN_2741 and MXAN_0619 and MXAN_5278 and MXAN_6548 and MXAN_3664 and MXAN_4154 and MXAN_0193 and MXAN_2531 and MXAN_2623 and MXAN_4255 and MXAN_1704 and MXAN_5576 and MXAN_5133 and MXAN_6788 and MXAN_1877 and MXAN_3832 and MXAN_0884 and MXAN_2761 and MXAN_3968) | -
L-Aspartate:2-oxoglutarate aminotransferase | 2-Oxoglutarate + L-Aspartate <-> L-Glutamate + Oxaloacetate | cytosol | 2.6.1.1 | (MXAN_3386 and MXAN_1407 and MXAN_1123 and MXAN_1746 and MXAN_0556 and MXAN_1600 and MXAN_0531 and MXAN_3751) or MXAN_0212 | -
L-Glutamate:ammonia ligase (ADP-forming) | ATP + L-Glutamate + NH3 -> ADP + L-Glutamine + H+ + Phosphate | cytosol | 6.3.1.2 | MXAN_0912 or MXAN_5630 | -
L-aspartate:L-glutamine amido-ligase (AMP-forming) | L-Aspartate + ATP + L-Glutamine + H2O -> AMP + L-Asparagine + L-Glutamate + H+ + PPi | cytosol | 6.3.5.4 | MXAN_0301 | -
L-Asparagine amidohydrolase | L-Asparagine + H2O -> L-Aspartate + NH3 | cytosol | 3.5.1.1, 3.5.1.38 | MXAN_5198 | -
L-Aspartic acid:oxygen oxidoreductase (deaminating) | L-Aspartate + H2O + O2 -> H2O2 + NH3 + Oxaloacetate | cytosol | 1.4.3.16, 1.4.3.2 | MXAN_4629 | -
L-Citrulline:L-aspartate ligase (AMP-forming) | L-Aspartate + ATP + Citrulline <-> AMP + L-Argininosuccinate + H+ + PPi | cytosol | 6.3.4.5 | MXAN_5108 | -
2-(Nomega-L-arginino)succinate arginine-lyase (fumarate-forming) [c] | L-Argininosuccinate <-> L-Arginine + Fumarate | cytosol | 4.3.2.1 | MXAN_5107 | -
L-Aspartate ammonia-lyase | L-Aspartate -> Fumarate + NH3 | cytosol | 4.3.1.1, 3.5.1.38 | MXAN_0939 and MXAN_3401 | -
L-Glutamate:NADP+ oxidoreductase (transaminating) | 2 L-Glutamate + NADP <-> 2-Oxoglutarate + L-Glutamine + H+ + NADPH | cytosol | 1.4.1.13 | MXAN_1287 and MXAN_3408 and MXAN_6895 and MXAN_3138 and MXAN_1306 and MXAN_0045 and MXAN_2716 and MXAN_4924 and MXAN_6872 and MXAN_5494 and MXAN_0549 and MXAN_5384 and MXAN_1840 and MXAN_4549 and MXAN_3242 and MXAN_4056 and MXAN_5334 and MXAN_3291 and MXAN_7086 and MXAN_6683 and MXAN_3918 and MXAN_5701 and MXAN_0334 and MXAN_4120 and MXAN_1732 and MXAN_1034 and MXAN_5819 and MXAN_3353 and MXAN_6362 and MXAN_0477 and MXAN_2108 and MXAN_5036 and MXAN_3917 and MXAN_0417 and MXAN_6668 and MXAN_1380 and MXAN_0814 and MXAN_0170 and MXAN_7029 and MXAN_5336 and MXAN_2741 and MXAN_0619 and MXAN_5278 and MXAN_6548 and MXAN_3664 and MXAN_4154 and MXAN_0193 and MXAN_2531 and MXAN_2623 and MXAN_4255 and MXAN_1704 and MXAN_5576 and MXAN_5133 and MXAN_6788 and MXAN_1877 and MXAN_3832 and MXAN_0884 and MXAN_2761 and MXAN_3968 | -
L-glutamine:D-fructose-6-phosphate isomerase (deaminating) [c] | D-fructose-6-phosphate + L-Glutamine -> D-Glucosamine phosphate + L-Glutamate | cytosol | 2.6.1.16 | MXAN_1386 and MXAN_0501 | -
L-Glutamine amidohydrolase | L-Glutamine + H2O -> L-Glutamate + NH3 | cytosol | 6.3.5.4, 3.5.1.2, 3.5.1.38, 6.3.5.5 | MXAN_3512 and MXAN_3388 and MXAN_6851 | -

Genes: MXAN_4629, MXAN_0301, MXAN_5107, MXAN_1386, MXAN_0501, MXAN_5873, MXAN_4327, MXAN_0607, MXAN_0912, MXAN_5630, MXAN_1096, MXAN_3512, MXAN_3388, MXAN_6851, MXAN_5336, MXAN_3918, MXAN_1287, MXAN_3408, MXAN_6895, MXAN_3138, MXAN_1306, MXAN_0045, MXAN_2716, MXAN_4924, MXAN_6872, MXAN_5494, MXAN_0549, MXAN_5384, MXAN_1840, MXAN_4549, MXAN_3242, MXAN_4056, MXAN_5334, MXAN_3291, MXAN_7086, MXAN_6683, MXAN_5701, MXAN_0334, MXAN_4120, MXAN_1732, MXAN_1034, MXAN_5819, MXAN_3353, MXAN_6362, MXAN_0477, MXAN_2108, MXAN_5036, MXAN_3917, MXAN_0417, MXAN_6668, MXAN_1380, MXAN_0814, MXAN_0170, MXAN_7029, MXAN_2741, MXAN_0619, MXAN_5278, MXAN_6548, MXAN_3664, MXAN_4154, MXAN_0193, MXAN_2531, MXAN_2623, MXAN_4255, MXAN_1704, MXAN_5576, MXAN_5133, MXAN_6788, MXAN_1877, MXAN_3832, MXAN_0884, MXAN_2761, MXAN_3968, MXAN_4146, MXAN_3386, MXAN_1407, MXAN_1123, MXAN_1746, MXAN_0556, MXAN_1600, MXAN_0531, MXAN_3751, MXAN_0212, MXAN_5108, MXAN_5198, MXAN_0939, MXAN_3401, MXAN_5891